Plant polysaccharide degradation in Escherichia coli DEC2A
Subsystem of AGORA2 Escherichia coli DEC2A, a genome-scale metabolic model of Escherichia coli DEC2A, version 2.01. It holds 6 reactions and 6 genes.

reaction | equation | compartment | EC | gene rule | PMID
ABGAFT: UDP-apiose:apigenin 7-O-beta-D-glucoside 2-O-beta-D-apiofuranosyltransferase | Apigenin 7-O-beta-D-glucoside + UDP-apiose <-> Apigenin 7-O-[beta-D-apiosyl-(1->2)-beta-D-glucoside] + proton + UDP | cytosol | - | BD68_RS19275 | -
ARABPT: ATP:L-arabinose 1-phosphotransferase | L-arabinose + ATP <-> ADP + beta-L-Arabinose 1-phosphate | cytosol | - | BD68_RS02135 or WP_000144097.1 | -
GALS3: a-galactosidase (melibiose) | Water + Melibiose -> D-Galactose + D-glucose | cytosol | 3.2.1.22 | BD68_RS00700 | -
STYSGH: a-galactosidase (stachyose) | Water + Stachyose <-> D-Galactose + Raffinose | cytosol | 3.2.1.22 | BD68_RS00700 | -
RAFGH: Raffinose galactohydrolase | Water + Raffinose -> D-Galactose + Sucrose | cytosol | 3.2.1.22 | BD68_RS00700 | -
SUCR: sucrose hydrolyzing enzyme | Water + Sucrose -> D-Fructose + D-glucose | cytosol | 3.2.1.26 | BD68_RS17920 or WP_000649012.1 | -

Genes: BD68_RS19275, BD68_RS02135, WP_000144097.1, BD68_RS00700, BD68_RS17920, WP_000649012.1